A KEGG organism pathway
Organism: Sphingobacterium oryzagri (Prokaryotes > Bacteria > Bacteroidota > Sphingobacterium)
Derived from the reference map by orthology, which does not show that the pathway is active here.
Only part of this genome's gene assignments is listed here.

## Reactions
Acetyl-[acyl-carrier protein] + Malonyl-[acyl-carrier protein] => Acetoacetyl-[acp]. Acetyl-[acyl-carrier protein] + Malonyl-[acyl-carrier protein] <=> Acetoacetyl-[acp] + CO2 + Acyl-carrier protein (R04355, EC 2.3.1.179, 2.3.1.41). Catalysed by 3-oxoacyl-[acyl-carrier-protein] synthase I: PQ465_19685; 3-oxoacyl-[acyl-carrier-protein] synthase II: fabF (PQ465_02770), fabF (PQ465_11705).
Butyryl-[acp] + Malonyl-[acyl-carrier protein] => 3-Oxohexanoyl-[acp]. Butyryl-[acp] + Malonyl-[acyl-carrier protein] <=> 3-Oxohexanoyl-[acp] + CO2 + Acyl-carrier protein (R04952, EC 2.3.1.179, 2.3.1.41). Catalysed by 3-oxoacyl-[acyl-carrier-protein] synthase I: PQ465_19685; 3-oxoacyl-[acyl-carrier-protein] synthase II: fabF.
Hexanoyl-[acp] + Malonyl-[acyl-carrier protein] => 3-Oxooctanoyl-[acp]. Hexanoyl-[acp] + Malonyl-[acyl-carrier protein] <=> 3-Oxooctanoyl-[acp] + CO2 + Acyl-carrier protein (R04957, EC 2.3.1.179, 2.3.1.41). Catalysed by 3-oxoacyl-[acyl-carrier-protein] synthase I: PQ465_19685; 3-oxoacyl-[acyl-carrier-protein] synthase II: fabF.
Octanoyl-[acp] + Malonyl-[acyl-carrier protein] => 3-Oxodecanoyl-[acp]. Octanoyl-[acp] + Malonyl-[acyl-carrier protein] <=> 3-Oxodecanoyl-[acp] + CO2 + Acyl-carrier protein (R04960, EC 2.3.1.179, 2.3.1.41). Catalysed by 3-oxoacyl-[acyl-carrier-protein] synthase I: PQ465_19685; 3-oxoacyl-[acyl-carrier-protein] synthase II: fabF.
Decanoyl-[acp] + Malonyl-[acyl-carrier protein] => 3-Oxododecanoyl-[acp]. Decanoyl-[acp] + Malonyl-[acyl-carrier protein] <=> 3-Oxododecanoyl-[acp] + CO2 + Acyl-carrier protein (R04963, EC 2.3.1.179, 2.3.1.41). Catalysed by 3-oxoacyl-[acyl-carrier-protein] synthase I: PQ465_19685; 3-oxoacyl-[acyl-carrier-protein] synthase II: fabF.
Dodecanoyl-[acyl-carrier protein] + Malonyl-[acyl-carrier protein] => 3-Oxotetradecanoyl-[acp]. Dodecanoyl-[acyl-carrier protein] + Malonyl-[acyl-carrier protein] <=> 3-Oxotetradecanoyl-[acp] + CO2 + Acyl-carrier protein (R04726, EC 2.3.1.179, 2.3.1.41). Catalysed by 3-oxoacyl-[acyl-carrier-protein] synthase I: PQ465_19685; 3-oxoacyl-[acyl-carrier-protein] synthase II: fabF.
Tetradecanoyl-[acp] + Malonyl-[acyl-carrier protein] => 3-Oxohexadecanoyl-[acp]. Tetradecanoyl-[acp] + Malonyl-[acyl-carrier protein] <=> 3-Oxohexadecanoyl-[acp] + CO2 + Acyl-carrier protein (R04968, EC 2.3.1.179, 2.3.1.41). Catalysed by 3-oxoacyl-[acyl-carrier-protein] synthase I: PQ465_19685; 3-oxoacyl-[acyl-carrier-protein] synthase II: fabF.
Acetyl-CoA => Malonyl-CoA. ATP + Acetyl-CoA + HCO3- <=> ADP + Orthophosphate + Malonyl-CoA (R00742, EC 6.4.1.2). Catalysed by acetyl-CoA carboxylase, biotin carboxylase subunit: accC (PQ465_17335); acetyl-CoA carboxylase carboxyl transferase subunit beta: accD (PQ465_17815); acetyl-CoA carboxylase biotin carboxyl carrier protein: accB (PQ465_17330).
Malonyl-CoA => Malonyl-[acyl-carrier protein]. Malonyl-CoA + Acyl-carrier protein <=> CoA + Malonyl-[acyl-carrier protein] (R01626, EC 2.3.1.39). Catalysed by [acyl-carrier-protein] S-malonyltransferase: fabD (PQ465_00570).
Hexadecanoyl-[acp] => 3-Oxostearoyl-[acp]. Hexadecanoyl-[acp] + Malonyl-[acyl-carrier protein] <=> 3-Oxostearoyl-[acp] + Acyl-carrier protein + CO2 (R07762, EC 2.3.1.179, 2.3.1.41). Catalysed by 3-oxoacyl-[acyl-carrier-protein] synthase I: PQ465_19685; 3-oxoacyl-[acyl-carrier-protein] synthase II: fabF.

This pathway is Fatty acid metabolism - Sphingobacterium oryzagri.
KEGG pathway sop01212
Class: Pathway map

## Modules complete in this genome
Fatty acid biosynthesis, elongation (M00083)
